Bile acid metabolism in Enterococcus faecium UAA720
Subsystem of AGORA2 Enterococcus faecium UAA720, a genome-scale metabolic model of Enterococcus faecium UAA720, version 2.01. It holds 4 reactions and 3 genes.

1. Glycochenodeoxycholate hydrolysis by bile salt hydrolase (EC 3.5.1.24)
   glycochenodeoxycholate + H2O => chenodeoxycholate + Glycine + H+  (extracellular space)
   Genes: 1157458.3.2401.peg or 1157458.3.2403.peg or 1157458.3.2528.peg

2. Glycocholate hydrolysis by bile salt hydrolase (EC 3.5.1.24)
   glycocholate + H2O => Cholate + Glycine + H+  (extracellular space)
   Genes: 1157458.3.2401.peg or 1157458.3.2403.peg or 1157458.3.2528.peg

3. Taurochenodeoxycholate hydrolysis by bile salt hydrolase (EC 3.5.1.24, EC 3.5.1.74)
   H2O + taurochenodeoxycholate => chenodeoxycholate + H+ + Taurine  (extracellular space)
   Genes: 1157458.3.2401.peg or 1157458.3.2403.peg or 1157458.3.2528.peg

4. Taurocholate hydrolysis by bile salt hydrolase (EC 3.5.1.24)
   H2O + taurocholate => Cholate + H+ + Taurine  (extracellular space)
   Genes: 1157458.3.2401.peg or 1157458.3.2403.peg or 1157458.3.2528.peg

Genes: 1157458.3.2401.peg, 1157458.3.2403.peg, 1157458.3.2528.peg